AAA044N04_SEED_model (celawson87/reverseEcology): Glycine, serine and threonine metabolism
Organism: an organism or community that the file does not name
15 reactions and 16 genes.
The model file names no subsystems; reactions are grouped by the subsystem or pathway that their identifiers have in BiGG, VMH, KEGG or MetaCyc, so a group may be only a fragment of its pathway.

1. L-Homoserine:NADP+ oxidoreductase (rxn01302_c0), EC 1.1.1.3
   NADP + L-Homoserine ⇌ H+ + L-Aspartate4-semialdehyde + NADPH  (cytosol_0)
   Genes: kb|g.261675.CDS.105

2. L-Homoserine:NAD+ oxidoreductase (rxn01301_c0), EC 1.1.1.3
   NAD + L-Homoserine ⇌ H+ + L-Aspartate4-semialdehyde + NADH  (cytosol_0)
   Genes: kb|g.261675.CDS.105

3. 3-Phospho-D-glycerate:NAD+ 2-oxidoreductase (rxn01101_c0), EC 1.1.1.95
   NAD + 3-Phosphoglycerate ⇌ H+ + NADH + 3-Phosphonooxypyruvate  (cytosol_0)
   Genes: kb|g.261675.CDS.266 or kb|g.261675.CDS.1018

4. 3-Phosphoserine:2-oxoglutarate aminotransferase (rxn02914_c0), EC 2.6.1.52
   phosphoserine + 2-Oxoglutarate ⇌ 3-Phosphonooxypyruvate + L-Glutamate  (cytosol_0)
   Genes: kb|g.261675.CDS.757

5. ATP:L-homoserine O-phosphotransferase (rxn01300_c0), EC 2.7.1.39
   ATP + L-Homoserine ⇌ O-Phospho-L-homoserine + ADP  (cytosol_0)
   Genes: kb|g.261675.CDS.107

6. O-Phospho-L-homoserine phospho-lyase (adding water) (rxn01069_c0), EC 4.2.99.2
   H2O + O-Phospho-L-homoserine → L-Threonine + H+ + Phosphate  (cytosol_0)
   Genes: kb|g.261675.CDS.106

7. L-Threonine acetaldehyde-lyase (rxn00541_c0), EC 4.1.2.5
   L-Threonine ⇌ Acetaldehyde + Glycine  (cytosol_0)
   Genes: kb|g.261675.CDS.1141

8. glycine:lipoylprotein oxidoreductase (decarboxylating and (rxn06377_c0), EC 1.4.4.2
   H+ + Lipoylprotein + Glycine → CO2 + S-Aminomethyldihydrolipoylprotein  (cytosol_0)
   Genes: kb|g.261675.CDS.521

9. S-aminomethyldihydrolipoylprotein:(6S)-tetrahydrofolate (rxn06600_c0), EC 2.1.2.10
   Tetrahydrofolate + S-Aminomethyldihydrolipoylprotein → NH3 + 5-10-Methylenetetrahydrofolate + Dihydrolipolprotein  (cytosol_0)
   Genes: kb|g.261675.CDS.526 and kb|g.261675.CDS.410

10. 5,10-Methylenetetrahydrofolate:glycine hydroxymethyltransferase (rxn00692_c0), EC 2.1.2.1
   H2O + 5-10-Methylenetetrahydrofolate + Glycine ⇌ Tetrahydrofolate + L-Serine  (cytosol_0)
   Genes: kb|g.261675.CDS.113

11. dihydrolipoylprotein:NAD+ oxidoreductase (rxn06493_c0), EC 1.8.1.4
   NAD + Dihydrolipolprotein ⇌ H+ + NADH + Lipoylprotein  (cytosol_0)
   Genes: (kb|g.261675.CDS.526 and unknown genes or (kb|g.261675.CDS.526 and kb|g.261675.CDS.521)

12. ATP:L-aspartate 4-phosphotransferase (rxn00337_c0), EC 2.7.2.4
   H+ + ATP + L-Aspartate ⇌ 4-Phospho-L-aspartate + ADP  (cytosol_0)
   Genes: kb|g.261675.CDS.1248

13. L-Aspartate-4-semialdehyde:NADP+ oxidoreductase (phosphorylating) (rxn01643_c0), EC 1.2.1.11
   4-Phospho-L-aspartate + NADPH → NADP + L-Aspartate4-semialdehyde + Phosphate  (cytosol_0)
   Genes: kb|g.261675.CDS.1247

14. L-O-Phosphoserine phosphohydrolase (rxn00420_c0), EC 3.1.3.3
   phosphoserine + H2O → H+ + Phosphate + L-Serine  (cytosol_0)
   Genes: kb|g.261675.CDS.972 or kb|g.261675.CDS.493

15. choline dehydrogenase (rxn10770_c0), EC 1.1.1.1
   NAD + Choline ⇌ H+ + NADH + Betaine aldehyde  (cytosol_0)
   Genes: kb|g.261675.CDS.85

Genes: kb|g.261675.CDS.1141, kb|g.261675.CDS.105, kb|g.261675.CDS.266, kb|g.261675.CDS.1018, kb|g.261675.CDS.521, kb|g.261675.CDS.106, kb|g.261675.CDS.757, kb|g.261675.CDS.107, kb|g.261675.CDS.113, kb|g.261675.CDS.1248, kb|g.261675.CDS.526, kb|g.261675.CDS.410, kb|g.261675.CDS.1247, kb|g.261675.CDS.972, kb|g.261675.CDS.493, kb|g.261675.CDS.85